Cardiolipin Biosynthesis CL(a-13:0/14:0/i-14:0/i-21:0) (SMP0675493)

Organism: Rattus norvegicus
Category: Metabolite Pathway / Metabolic
Propagated by homology from SMP0230766

Description:
Cardiolipin (CL) is an important component of the inner mitochondrial membrane where it constitutes about 20% of the total lipid composition. It is essential for the optimal function of numerous enzymes that are involved in mitochondrial energy metabolism (Wikipedia). Cardiolipin biosynthesis occurs mainly in the mitochondria, but there also exists an alternative synthesis route for CDP-diacylglycerol that takes place in the endoplasmic reticulum. This second route may supplement this pathway. All membrane-localized enzymes are coloured dark green in the image. First, dihydroxyacetone phosphate (or glycerone phosphate) from glycolysis is used by the cytosolic enzyme glycerol-3-phosphate dehydrogenase [NAD(+)] to synthesize sn-glycerol 3-phosphate. Second, the mitochondrial outer membrane enzyme glycerol-3-phosphate acyltransferase esterifies an acyl-group to the sn-1 position of sn-glycerol 3-phosphate to form 1-acyl-sn-glycerol 3-phosphate (lysophosphatidic acid or LPA). Third, the enzyme 1-acyl-sn-glycerol-3-phosphate acyltransferase converts LPA into phosphatidic acid (PA or 1,2-diacyl-sn-glycerol 3-phosphate) by esterifying an acyl-group to the sn-2 position of the glycerol backbone. PA is then transferred to the inner mitochondrial membrane to continue cardiolipin synthesis. Fourth, magnesium-dependent phosphatidate cytidylyltransferase catalyzes the conversion of PA into CDP-diacylglycerol. Fifth, CDP-diacylglycerol--glycerol-3-phosphate 3-phosphatidyltransferase synthesizes phosphatidylglycerophosphate (PGP). Sixth, phosphatidylglycerophosphatase and protein-tyrosine phosphatase dephosphorylates PGP to form phosphatidylglycerol (PG). Last, cardiolipin synthase catalyzes the synthesis of cardiolipin by transferring a phosphatidyl group from a second CDP-diacylglycerol to PG. It requires a divalent metal cation cofactor.

References:
PMID 15057822, PMID 22673903, PMID 15489334, PMID 15632090